626522.3 (emmamglass/bacterialvaginosis_interactions): Monoterpenoid biosynthesis
Organism: Alloprevotella tannerae ATCC 51259
3 reactions and 1 gene.
The model file names no subsystems; reactions are grouped by the subsystem or pathway that their identifiers have in BiGG, VMH, KEGG or MetaCyc, so a group may be only a fragment of its pathway.

1. (-)-Limonene,NADPH:oxygen oxidoreductase (6-hydroxylating) (rxn01786_c), EC 1.14.13.48
   O2 + Limonene + NADPH + H+ => (-)-trans-Carveol + H2O + NADP  (cytosol)
   Genes: ag:AAC25032

2. Carveol Dehydrogenase (rxn19263_c), EC 1.1.1.243
   NADP + (-)-trans-Carveol <=> Carvol + NADPH + H+  (cytosol)
   Genes: ag:AAC25032

3. (-)-Limonene,NADPH:oxygen oxidoreductase (7-hydroxylating) (rxn01788_c), EC 1.14.13.49
   NADPH + O2 + H+ + Limonene => Perillyl alcohol + H2O + NADP  (cytosol)
   Genes: ag:AAC25032